Histidine metabolism in Halanaerobium praevalens (strain ATCC 33744 / DSM 2228 / GSL)
Subsystem of Path2Models BMID000000142383, a genome-scale metabolic model of Halanaerobium praevalens (strain ATCC 33744 / DSM 2228 / GSL). It holds 6 reactions and 6 genes.
The model assigns no subsystems; reactions are grouped by the KEGG pathway of their KEGG reaction, so a group may be only a fragment of its pathway. Arrows are two-way because the pipeline did not curate directions.

reaction | equation | compartment | EC | gene rule | PMID
4-imidazolone-5-propanoate amidohydrolase | H(+) + H2O + 4-Imidazolone-5-propanoate <-> H(+) + N-formimidoyl-L-glutamate(1-) | intracellular | 3.5.2.7 | Hprae_0090 | -
N-Formimino-L-glutamate formiminohydrolase | H2O + N-formimidoyl-L-glutamate(1-) <-> formamide + L-glutamate | intracellular | 3.5.3.8 | Hprae_0093 or Hprae_0089 | -
5-Formiminotetrahydrofolate:L-glutamate N-formiminotransferase | L-glutamate + 5-formimidoyltetrahydrofolate(2-) <-> N-formimidoyl-L-glutamate(1-) + (6S)-5,6,7,8-tetrahydrofolate | intracellular | 2.1.2.5, 4.3.1.4 | Hprae_0089 or Hprae_0093 | -
5-Amino-2-oxopentanoate:2-oxoglutarate aminotransferase | 3-(imidazol-4-yl)-2-oxopropyl phosphate(2-) + L-glutamate <-> L-histidinol phosphate(1-) + 2-oxoglutarate | intracellular | 2.6.1.9 | Hprae_1997 | -
4,5-Dihydro-4-oxo-5-imidazolepropanoate hydro-lyase | H(+) + 4-Imidazolone-5-propanoate <-> H(+) + H2O + trans-urocanate | intracellular | 4.2.1.49 | Hprae_0087 | -
L-histidine ammonia-lyase (urocanate-forming) | NH4(+) + trans-urocanate <-> L-histidine zwitterion | intracellular | 4.3.1.3 | Hprae_0092 | -

Genes: Hprae_0093, Hprae_0089, Hprae_0090, Hprae_0087, Hprae_0092, Hprae_1997